One subsystem of recon3d_qflux (kemplab/FBA-pipeline), a genome-scale metabolic model of Homo sapiens: 28 reactions and 36 genes.

reaction | equation | compartment | EC | gene rule | PMID
Fucokinase | ATP + L-Fucose → H+ + ADP + L-Fucose 1-Phosphate | cytosol | 2.7.1.52 | FCSK | -
Fucose-1-Phosphate Guanylyltransferase | H+ + GTP + L-Fucose 1-Phosphate ⇌ Diphosphate + Guanosine-5'-Diphosphate-L-Fucose | cytosol | 2.7.7.30 | (TNNI3K) or (FPGT) | -
Hexokinase (D-Mannose:ATP) | ATP + D-Mannose → H+ + ADP + D-Mannose 6-Phosphate | cytosol | 2.7.1.7 | (GCK) or (HK1) or (HK2) or (HK3) or (HKDC1) | 4557975
Mannose-6-Phosphate Isomerase | D-Mannose 6-Phosphate ⇌ D-Fructose 6-Phosphate | cytosol | 5.3.1.8 | MPI | -
6-Phosphofructo-2-Kinase | ATP + D-Fructose 6-Phosphate → H+ + ADP + Beta-D-Fructofuranose 2,6-Bisphosphate | cytosol | 2.7.1.105 | (PFKFB1) or (PFKFB2) or (PFKFB3) or (PFKFB4) | -
Fructose-2, 6-Bisphosphate 2-Phosphatase | H2O + Beta-D-Fructofuranose 2,6-Bisphosphate → Orthophosphate + D-Fructose 6-Phosphate | cytosol | 3.1.3.46 | (FBP1) or (PFKFB1) or (PFKFB2) or (PFKFB3) or (PFKFB4) or (FBP2) | -
UTP:D-Fructose-6-Phosphate 1-Phosphotransferase | Uridine-5'-TrIphosphate + D-Fructose 6-Phosphate → H+ + Uridine Diphosphate + D-Fructose 1,6-Bisphosphate | cytosol | 2.7.1.11 | PFKL | -
Phosphomannomutase | D-Mannose 1-Phosphate ⇌ D-Mannose 6-Phosphate | cytosol | 5.4.2.8 | (PMM1) or (PMM2) or (PGM2) | -
GTP:Alpha-D-Mannose-1-Phosphate Guanylyltransferase | H+ + GTP + D-Mannose 1-Phosphate → Diphosphate + Guanosine-Diphosphate-Alpha-D-Mannose | cytosol | 2.7.7.13 | (GMPPB) or (GMPPA) | -
GDP-D-Mannose Dehydratase | Guanosine-Diphosphate-Alpha-D-Mannose → H2O + Guanosine-5'-Diphosphate-4-Dehydro-6-Deoxy-Alpha-D-Mannose | cytosol | 4.2.1.47 | GMDS | -
GDP-L-Fucose Synthase | H+ + NADPH + Guanosine-5'-Diphosphate-4-Dehydro-6-Deoxy-Alpha-D-Mannose → NADP+ + Guanosine-5'-Diphosphate-L-Fucose | cytosol | 1.1.1.271 | GFUS | -
Hexokinase | D-Mannose + Iinosine-5'-Triphosphate → H+ + Inosine-5'-Diphosphate + D-Mannose 6-Phosphate | cytosol | 2.7.1.1 | (HK1) or (HK2) or (HK3) | -
Hexokinase | D-Mannose + Deoxyadenosine Triphosphate → H+ + D-Mannose 6-Phosphate + Deoxyadenosine Diphosphate | cytosol | 2.7.1.1 | (HK1) or (HK2) or (HK3) | -
RE0864 | ATP + 1-Deoxy-1-(N6-Lysino)-D-Fructose ⇌ H+ + ADP + Fructoselysine 3-Phosphate | cytosol | 3.1.2.2 | - | -
RE0875 | ATP + Fructoseglycine ⇌ H+ + ADP + Fructoseglycine Ketone 3-Phosphate | cytosol | 3.1.2.2 | - | -
RE1508 | ATP + D-Mannose 1-Phosphate ⇌ H+ + ADP + D-Mannose 1,6-Bisphosphate | cytosol | 3.1.6.2 | - | -
Mannose-1-Phosphate Guanylyltransferase (GDP) | H+ + GDP + D-Mannose 1-Phosphate → Orthophosphate + Guanosine-Diphosphate-Alpha-D-Mannose | cytosol | 2.7.7.22 | (GMPPB) or (GMPPA) | -
Ketohexokinase | ATP + D-Fructose → H+ + ADP + D-Fructose 1-Phosphate | cytosol | 2.7.1.3 | KHK | -
D-Fructose 1-Phosphate D-Glyceraldehyde-3-Phosphate-Lyase | D-Fructose 1-Phosphate ⇌ Dihydroxyacetone Phosphate + D-Glyceraldehyde | cytosol | 4.1.2.13 | (ALDOA) or (ALDOB) or (ALDOC) | -
Triokinase | ATP + D-Glyceraldehyde → H+ + ADP + Glyceraldehyde 3-Phosphate | cytosol | 2.7.1.28 | - | -
D-Sorbitol Dehydrogenase (D-Fructose Producing) | NAD+ + D-Sorbitol → H+ + NADH + D-Fructose | cytosol | 1.1.1.14 | SORD | -
Hexokinase | Iinosine-5'-Triphosphate + D-Fructose → H+ + Inosine-5'-Diphosphate + D-Fructose 6-Phosphate | cytosol | 2.7.1.1 | (HK1) or (HK2) or (HK3) | -
Hexokinase | Deoxyadenosine Triphosphate + D-Fructose → H+ + Deoxyadenosine Diphosphate + D-Fructose 6-Phosphate | cytosol | 2.7.1.1 | (HK1) or (HK2) or (HK3) | -
Hexokinase (D-Fructose:ATP) | ATP + D-Fructose → H+ + ADP + D-Fructose 6-Phosphate | cytosol | 2.7.1.1 | (GCK) or (HK1) or (HK2) or (HK3) or (HKDC1) | -
HMR_4318 | ATP + D-Fructose → H+ + ADP + Fructose-3-Phosphate | cytosol | 2.7.1.- | (FGGY) or (FN3K) or (FN3KRP) or (NOL9) or (FAM20B) | -
D-Sorbitol Reductase | H+ + NADPH + D-Glucose → NADP+ + D-Sorbitol | cytosol | 1.1.1.21 | (AKR1A1) or (AKR1B1) or (AKR7A2) | -
Aldehyde Reductase | NAD+ + D-Sorbitol ⇌ H+ + NADH + D-Glucose | cytosol | 1.1.1.21 | - | -
RE2782 | ATP + D-Sorbitol ⇌ H+ + ADP + Sorbitol 3-Phosphate | cytosol | 2.3.1.65 | - | -

Subsystem: Fructose and mannose metabolism